One subsystem of iB21_1397 (pascalaldo/bigg_models_data), a genome-scale metabolic model of an organism or community that the file does not name: 22 reactions and 33 genes.

- D-Glycerate 2-phosphate <-> Phosphoenolpyruvate + H2O in the cytosol. enolase (EC 4.2.1.11), encoded by B21_02586.
- ADP + Phosphoenolpyruvate + H+ -> Pyruvate + ATP in the cytosol. pyruvate kinase (EC 2.7.1.40), encoded by B21_01813 or B21_01635.
- Pyruvate + CoA + NAD+ -> NADH + CO2 + Acetyl-CoA in the cytosol. pyruvate dehydrogenase (EC 1.2.1, 1.2.1.51, 1.2.4.1), encoded by B21_00112 and B21_00113 and B21_00114.
- Pyruvate + H2O + ATP -> AMP + Phosphoenolpyruvate + 2 H+ + Phosphate in the cytosol. phosphoenolpyruvate synthase (EC 2.7.9.2), encoded by B21_01660.
- D-Glucose 1-phosphate + H2O -> D-Glucose + Phosphate in the periplasm. Glucose-1-phosphatase (EC 3.1.3.10), encoded by B21_01012.
- D-Glycerate 2-phosphate <-> 3-Phospho-D-glycerate in the cytosol. phosphoglycerate mutase (EC 5.4.2.1, 5.4.2.11, 5.4.2.12), encoded by B21_03421 or B21_04236 or B21_00697.
- ATP + 3-Phospho-D-glycerate <-> 3-Phospho-D-glyceroyl phosphate + ADP in the cytosol. phosphoglycerate kinase (EC 2.7.2.3), encoded by B21_02720.
- Glyceraldehyde 3-phosphate + Phosphate + NAD+ <-> NADH + 3-Phospho-D-glyceroyl phosphate + H+ in the cytosol. glyceraldehyde-3-phosphate dehydrogenase (EC 1.2.1.12, 1.2.1.59), encoded by B21_01736.
- D-Fructose 6-phosphate <-> Dihydroxyacetone + Glyceraldehyde 3-phosphate in the cytosol. fructose 6-phosphate aldolase (EC 4.1.2), encoded by B21_00809 or B21_03781.
- D-Fructose 1,6-bisphosphate <-> Dihydroxyacetone phosphate + Glyceraldehyde 3-phosphate in the cytosol. fructose-bisphosphate aldolase (EC 4.1.2.13), encoded by B21_01989 or B21_01730 or B21_02719.
- Dihydroxyacetone phosphate <-> Glyceraldehyde 3-phosphate in the cytosol. triose-phosphate isomerase (EC 5.3.1.1), encoded by B21_03753.
- H2O + D-Fructose 1,6-bisphosphate -> D-Fructose 6-phosphate + Phosphate in the cytosol. fructose-bisphosphatase (EC 3.1.3.11), encoded by B21_03759 or B21_04064 or B21_02724.
- ATP + D-Fructose 6-phosphate -> H+ + D-Fructose 1,6-bisphosphate + ADP in the cytosol. phosphofructokinase (EC 2.7.1.11), encoded by B21_03750 or B21_01680.
- D-Glucose 6-phosphate <-> D-Fructose 6-phosphate in the cytosol. glucose-6-phosphate isomerase (EC 5.3.1.9), encoded by B21_03857.
- H2O + D-Glucose 6-phosphate -> D-Glucose + Phosphate in the cytosol. glucose-6-phosphate phosphatase (EC 3.1.3.58, 3.1.3.9), encoded by B21_00806.
- ATP + D-Glucose -> D-Glucose 6-phosphate + ADP + H+ in the cytosol. hexokinase (D-glucose:ATP) (EC 2.7.1.1, 2.7.1.2), encoded by B21_02259.
- Glycogen -> branching glycogen in the cytosol. 1,4-alpha-glucan branching enzyme (glycogen -> bglycogen) (EC 2.4.1.18), encoded by B21_03237.
- branching glycogen + Phosphate -> D-Glucose 1-phosphate in the cytosol. glycogen phosphorylase (EC 2.4.1.1), encoded by B21_03221 or B21_03233.
- D-Glucose 1-phosphate + ATP + H+ -> ADPglucose + Diphosphate in the cytosol. glucose-1-phosphate adenylyltransferase (EC 2.7.7.27), encoded by B21_03235.
- ADPglucose -> Glycogen + ADP + H+ in the cytosol. glycogen synthase (ADPGlc) (EC 2.4.1.21), encoded by B21_03234.
- Glycogen + Phosphate -> D-Glucose 1-phosphate in the cytosol. glycogen phosphorylase, encoded by B21_03233 or B21_03221.
- branching glycogen -> Glycogen in the cytosol. glycogen debranching enzyme (bglycogen -> glycogen) (EC 2.4.1.18), encoded by B21_03236.

Subsystem: Glycolysis/Gluconeogenesis